One subsystem of ModelinRefCondition_mgdg183_6_9_12_c (bgoli/cbmpy-dev), a genome-scale metabolic model of an organism or community that the file does not name: 3 reactions.
The model file names no subsystems; reactions are grouped by the subsystem or pathway that their identifiers have in BiGG, VMH, KEGG or MetaCyc, so a group may be only a fragment of its pathway.

1. glucosylglycerol-phosphate synthase, EC 2.4.1.213
   Glycerol 3-phosphate + ADPglucose → ADP + H+ + 2-(beta-D-Glucosyl)-sn-glycerol 3-phosphate  (cytosol)

2. glucosylglycerol 3-phosphatase, EC 3.1.3.69
   H2O + 2-(beta-D-Glucosyl)-sn-glycerol 3-phosphate → Phosphate + 2-(beta-D-Glucosyl)-sn-glycerol  (cytosol)

3. alpha-glucosidase, EC 3.2.1.20
   H2O + Maltose → 2 D-Glucose  (cytosol)

Subsystem: Starch and sucrose metabolism